Path2Models BMID000000142442: Terpenoid backbone biosynthesis
Organism: Bacillus anthracis str. H9401
17 reactions and 16 genes.
The model assigns no subsystems; reactions are grouped by the KEGG pathway of their KEGG reaction, so a group may be only a fragment of its pathway. Arrows are two-way because the pipeline did not curate directions.

reaction | equation | compartment | EC | gene rule | PMID
Acetyl-CoA:acetyl-CoA C-acetyltransferase | CoA + acetoacetyl-CoA(4-) ⇌ 2 acetyl-CoA(4-) | intracellular | 2.3.1.16, 2.3.1.9 | H9401_3505 or H9401_4041 or H9401_5330 | -
1-Deoxy-D-xylulose-5-phosphate pyruvate-lyase (carboxylating) | H(+) + pyruvate + D-glyceraldehyde 3-phosphate ⇌ CO(2) + 1-deoxy-D-xylulose 5-phosphate(2-) | intracellular | 2.2.1.7 | H9401_4195 | -
1-Deoxy-D-xylulose-5-phosphate isomeroreductase | H(+) + NADPH + 1-deoxy-D-xylulose 5-phosphate(2-) ⇌ 2-C-methyl-D-erythritol 4-phosphate(2-) + NADP(+) | intracellular | 1.1.1.267 | H9401_3243 or H9401_3770 | -
CTP: 2-C-Methyl-D-erythritol 4-phosphate cytidylyltransferase | H(+) + diphosphate(3-) + 4-CDP-2-C-methyl-D-erythritol(2-) ⇌ H(+) + 2-C-methyl-D-erythritol 4-phosphate(2-) + CTP(3-) | intracellular | 2.7.7.60 | H9401_0079 | -
dimethyallyl diphosphate:NADP+ oxidoreductase | Dimethylallyl diphosphate + H2O + NADP(+) ⇌ H(+) + NADPH + 1-hydroxy-2-methyl-2-(E)-butenyl 4-diphosphate | intracellular | 1.17.1.2 | H9401_4305 | -
(E)-4-hydroxy-3-methylbut-2-en-1-yl-diphosphate:oxidized ferredoxin oxidoreductase (hydrating) | H(+) + 2-C-methyl-D-erythritol 2,4-cyclic diphosphate(2-) + 2 reduced ferredoxin ⇌ 2 oxidized ferredoxin + H2O + 1-hydroxy-2-methyl-2-(E)-butenyl 4-diphosphate | intracellular | 1.17.7.1 | H9401_4295 | -
R08210 | Dimethylallyl diphosphate + H2O + NAD(+) ⇌ H(+) + NADH(2-) + 1-hydroxy-2-methyl-2-(E)-butenyl 4-diphosphate | intracellular | 1.17.1.2 | H9401_4305 | -
isopentenyl-diphosphate:NAD(P)+ oxidoreductase | H2O + NADP(+) + Isopentenyl diphosphate ⇌ H(+) + NADPH + 1-hydroxy-2-methyl-2-(E)-butenyl 4-diphosphate | intracellular | 1.17.1.2 | H9401_4305 | -
isopentenyl-diphosphate:NAD+ oxidoreductase | H2O + NAD(+) + Isopentenyl diphosphate ⇌ H(+) + NADH(2-) + 1-hydroxy-2-methyl-2-(E)-butenyl 4-diphosphate | intracellular | 1.17.1.2 | H9401_4305 | -
ATP:4-(Cytidine 5'-diphospho)-2-C-methyl-D-erythritol 2-phosphotransferase | H(+) + 4-CDP-2-C-methyl-D-erythritol 2-phosphate + ADP ⇌ 4-CDP-2-C-methyl-D-erythritol(2-) + ATP | intracellular | 2.7.1.148 | H9401_0040 | -
2-Phospho-4-(cytidine 5'-diphospho)-2-C-methyl-D-erythritol CMP-lyase (cyclizing) | 4-CDP-2-C-methyl-D-erythritol 2-phosphate ⇌ 2-C-methyl-D-erythritol 2,4-cyclic diphosphate(2-) + CMP | intracellular | 4.6.1.12 | H9401_0080 | -
Isopentenyl-diphosphate delta3-delta2-isomerase | Dimethylallyl diphosphate ⇌ Isopentenyl diphosphate | intracellular | 5.3.3.2 | H9401_1429 | -
GPPSYN-RXN | Dimethylallyl diphosphate + Isopentenyl diphosphate ⇌ Geranyl diphosphate + diphosphate(3-) | intracellular | 2.5.1.1, 2.5.1.10, 2.5.1.29 | H9401_4196 | -
Geranyl-diphosphate:isopentenyl-diphosphate geranyltrans-transferase | Geranyl diphosphate + Isopentenyl diphosphate ⇌ diphosphate(3-) + Farnesyl diphosphate | intracellular | 2.5.1.1, 2.5.1.10, 2.5.1.29 | H9401_4196 | -
(2E,6E)-farnesyl-diphosphate:isopentenyl-diphosphate cistransferase (adding 8 isopentenyl units) | Farnesyl diphosphate + 8 Isopentenyl diphosphate ⇌ 8 diphosphate(3-) + Undecaprenyl diphosphate | intracellular | 2.5.1.31 | H9401_3772 | -
trans,trans-Farnesyl-diphosphate:isopentenyl-diphosphate farnesyltranstransferase | Farnesyl diphosphate + Isopentenyl diphosphate ⇌ diphosphate(3-) + Geranylgeranyl diphosphate | intracellular | 2.5.1.29 | H9401_4196 | -
(2E,6E)-farnesyl-diphosphate:isopentenyl-diphosphate farnesyltranstransferase (adding 4 isopentenyl units) | Farnesyl diphosphate + 4 Isopentenyl diphosphate ⇌ 4 diphosphate(3-) + all-trans-Heptaprenyl diphosphate | intracellular | 2.5.1.30 | H9401_1442 or H9401_1444 | -